One subsystem of EMBL GEMs Comamonas aquatica CJG, a genome-scale metabolic model of Comamonas aquatica CJG: 12 reactions and 14 genes.
The model file names no subsystems; reactions are grouped by the subsystem or pathway that their identifiers have in BiGG, VMH, KEGG or MetaCyc, so a group may be only a fragment of its pathway.

- Allantoate + H2O <-> (-)-Ureidoglycolate + Urea in the cytosol. Allantoate amidinohydrolase  reversible (EC 3.5.3.4), encoded by WP_045266995.1.
- H2O + N-Formyl-L-glutamate -> Formate + L-Glutamate + 2 H+ in the cytosol. N-Formyl-L-glutamate amidohydrolase (EC 3.5.1.68), encoded by WP_045267435.1.
- L-Glutamate + 3-(Imidazol-4-yl)-2-oxopropyl phosphate -> 2-Oxoglutarate + L-Histidinol phosphate in the cytosol. Histidinol-phosphate transaminase (EC 2.6.1.9), encoded by WP_045267501.1.
- H2O + L-Histidinol phosphate -> L-Histidinol + Phosphate in the cytosol. Histidinol-phosphatase (EC 3.1.3.15), encoded by WP_045266105.1 or WP_045266446.1.
- H2O + L-Histidinol + 2 NAD+ -> 3 H+ + L-Histidine + 2 NADH in the cytosol. Histidinol dehydrogenase (EC 1.1.1.23), encoded by hisD.
- ATP + Alpha-D-Ribose 5-phosphate <-> AMP + H+ + 5-Phospho-alpha-D-ribose 1-diphosphate in the cytosol. Phosphoribosylpyrophosphate synthetase (EC 2.7.6.1), encoded by KAQ61_RS00985.
- ATP + 5-Phospho-alpha-D-ribose 1-diphosphate -> Diphosphate + 1-(5-Phosphoribosyl)-ATP in the cytosol. ATP phosphoribosyltransferase (EC 2.4.2.17), encoded by hisG.
- H2O + 1-(5-Phosphoribosyl)-ATP -> H+ + Diphosphate + 1-(5-Phosphoribosyl)-AMP in the cytosol. Phosphoribosyl-ATP pyrophosphatase (EC 3.6.1.31), encoded by WP_042414257.1.
- H2O + 1-(5-Phosphoribosyl)-AMP -> 1-(5-Phosphoribosyl)-5-[(5-phosphoribosylamino)methylideneamino]imidazole-4-carboxamide in the cytosol. Phosphoribosyl-AMP cyclohydrolase (EC 3.5.4.19), encoded by hisI.
- 1-(5-Phosphoribosyl)-5-[(5-phosphoribosylamino)methylideneamino]imidazole-4-carboxamide <-> 5-[(5-phospho-1-deoxyribulos-1-ylamino)methylideneamino]-1-(5-phosphoribosyl)imidazole-4-carboxamide in the cytosol. 1-(5-phosphoribosyl)-5-[(5-phosphoribosylamino)methylideneamino)imidazole-4-carboxamide isomerase (EC 5.3.1.16), encoded by WP_045267499.1.
- L-Glutamine + 5-[(5-phospho-1-deoxyribulos-1-ylamino)methylideneamino]-1-(5-phosphoribosyl)imidazole-4-carboxamide -> 5-Amino-1-(5-Phospho-D-ribosyl)imidazole-4-carboxamide + D-erythro-1-(Imidazol-4-yl)glycerol 3-phosphate + L-Glutamate + H+ in the cytosol. Imidazole-glycerol-3-phosphate synthase (EC 4.1.3.-), encoded by hisF and WP_045267500.1.
- D-erythro-1-(Imidazol-4-yl)glycerol 3-phosphate -> H2O + 3-(Imidazol-4-yl)-2-oxopropyl phosphate in the cytosol. Imidazoleglycerol-phosphate dehydratase (EC 4.2.1.19), encoded by hisB.

Subsystem: Histidine metabolism